# Cardiolipin Biosynthesis CL(i-12:0/a-25:0/i-20:0/i-18:0)[rac] (SMP0551084)

Organism: Bos taurus
Category: Metabolite Pathway / Metabolic
Propagated by homology from SMP0372158

## Description
Cardiolipin (CL) is an important component of the inner mitochondrial membrane where it constitutes about 20% of the total lipid composition. It is essential for the optimal function of numerous enzymes that are involved in mitochondrial energy metabolism (Wikipedia). Cardiolipin biosynthesis occurs mainly in the mitochondria, but there also exists an alternative synthesis route for CDP-diacylglycerol that takes place in the endoplasmic reticulum. This second route may supplement this pathway. All membrane-localized enzymes are coloured dark green in the image. First, dihydroxyacetone phosphate (or glycerone phosphate) from glycolysis is used by the cytosolic enzyme glycerol-3-phosphate dehydrogenase [NAD(+)] to synthesize sn-glycerol 3-phosphate. Second, the mitochondrial outer membrane enzyme glycerol-3-phosphate acyltransferase esterifies an acyl-group to the sn-1 position of sn-glycerol 3-phosphate to form 1-acyl-sn-glycerol 3-phosphate (lysophosphatidic acid or LPA). Third, the enzyme 1-acyl-sn-glycerol-3-phosphate acyltransferase converts LPA into phosphatidic acid (PA or 1,2-diacyl-sn-glycerol 3-phosphate) by esterifying an acyl-group to the sn-2 position of the glycerol backbone. PA is then transferred to the inner mitochondrial membrane to continue cardiolipin synthesis. Fourth, magnesium-dependent phosphatidate cytidylyltransferase catalyzes the conversion of PA into CDP-diacylglycerol. Fifth, CDP-diacylglycerol--glycerol-3-phosphate 3-phosphatidyltransferase synthesizes phosphatidylglycerophosphate (PGP). Sixth, phosphatidylglycerophosphatase and protein-tyrosine phosphatase dephosphorylates PGP to form phosphatidylglycerol (PG). Last, cardiolipin synthase catalyzes the synthesis of cardiolipin by transferring a phosphatidyl group from a second CDP-diacylglycerol to PG. It requires a divalent metal cation cofactor.

## Reactions among these elements
1. Dihydroxyacetone phosphate + NADH => Glycerol 3-phosphate + NAD; catalysed by Glycerol-3-phosphate dehydrogenase [NAD(+)], cytoplasmic (GPD1)
2. Isododecanoyl-CoA + Glycerol 3-phosphate => Coenzyme A + LysoPA(i-12:0/0:0); catalysed by Glycerol-3-phosphate acyltransferase
3. LysoPA(i-12:0/0:0) + Anteisopentacosanoyl-CoA => PA(i-12:0/a-25:0) + Coenzyme A; catalysed by 1-Acyl-sn-glycerol-3-phosphate acyltransferase epsilon
4. Cytidine triphosphate + PA(i-12:0/a-25:0) => Pyrophosphate + CDP-DG(i-12:0/a-25:0); catalysed by Phosphatidate cytidylyltransferase 2
5. CDP-DG(i-12:0/a-25:0) + Glycerol 3-phosphate => PGP(i-12:0/a-25:0) + Cytidine monophosphate; catalysed by CDP-diacylglycerol--glycerol-3-phosphate 3-phosphatidyltransferase, mitochondrial

## Proteins
Glycerol-3-phosphate dehydrogenase [NAD(+)], cytoplasmic (GPD1, Q5EA88); Glycerol-3-phosphate dehydrogenase [NAD(+)], cytoplasmic (GPD1, Q2HJE6); Phosphatidate cytidylyltransferase 2 (CDS2, A0JNC1); CDP-diacylglycerol--glycerol-3-phosphate 3-phosphatidyltransferase, mitochondrial (PGS1, Q2KJ28); Glycerol-3-phosphate acyltransferase; 1-Acyl-sn-glycerol-3-phosphate acyltransferase epsilon; Phosphatidylglycerophosphatase and protein-tyrosine phosphatase 1; Cardiolipin synthase

## Genes in the diagram
GPAM, AGPAT4, PTPMT1, CRLS1

## Metabolites
Anteisopentacosanoyl-CoA; CDP-DG(i-12:0/a-25:0); CDP-DG(i-20:0/i-18:0); Coenzyme A; Cytidine monophosphate; Cytidine triphosphate; Dihydroxyacetone phosphate; Glycerol 3-phosphate; Hydrogen Ion; Isododecanoyl-CoA; LysoPA(i-12:0/0:0); NAD; NADH; PA(i-12:0/a-25:0); PG(16:0/16:0); PGP(i-12:0/a-25:0); Phosphate; Pyrophosphate; Water

## References
PMID 16305752, PMID 16276094, PMID 19393038